A KEGG organism pathway
Organism: Burkholderia cenocepacia J2315 (Prokaryotes > Bacteria > Betaproteobacteria > Burkholderia)
The steps and any description are KEGG's general ones. This genome's genes are matched to them by orthology.

Reactions:
  Formaldehyde => Formate. Formaldehyde + NAD+ + H2O <=> Formate + NADH + H+ (R00604, EC 1.2.1.46). Catalysed by glutathione-independent formaldehyde dehydrogenase: fdhA (BCAM2333).
  2-Chloroethanol => Chloroacetaldehyde. 2-Chloroethanol + 2 Ferricytochrome c <=> Chloroacetaldehyde + 2 Ferrocytochrome c + 2 H+ (R05285, EC 1.1.2.8). Catalysed by alcohol dehydrogenase (cytochrome c): BCAM2368.
  Chloroacetaldehyde => Chloroacetic acid. Chloroacetaldehyde + NAD+ + H2O <=> Chloroacetic acid + NADH + H+ (R05286, EC 1.2.1.3). Catalysed by aldehyde dehydrogenase (NAD+): BCAL1831, BCAL2623, BCAS0138, BCAS0277, BCAS0396.
  Chloroacetic acid => Glycolate. Chloroacetic acid + H2O <=> Glycolate + Hydrochloric acid (R05287, EC 3.8.1.2, 3.8.1.3). Catalysed by 2-haloacid dehalogenase: BCAL2121, BCAM1155, BCAS0386; haloacetate dehalogenase: BCAL0627, BCAL2528, BCAL2541, BCAS0570.
  trans-3-Chloro-2-propene-1-ol => trans-3-Chloroallyl aldehyde. trans-3-Chloro-2-propene-1-ol + NAD+ <=> trans-3-Chloroallyl aldehyde + NADH + H+ (R05233, EC 1.1.1.1). Catalysed by S-(hydroxymethyl)glutathione dehydrogenase / alcohol dehydrogenase: flhA (BCAL2817); alcohol dehydrogenase, propanol-preferring: BCAM0286, adhA (BCAM1570), BCAS0075.
  trans-3-Chloroallyl aldehyde => trans-3-Chloroacrylic acid. trans-3-Chloroallyl aldehyde + H2O <=> trans-3-Chloroacrylic acid + 2 H+ (R05237, EC 1.2.1.3). Catalysed by aldehyde dehydrogenase (NAD+): BCAL1831, BCAL2623, BCAS0138, BCAS0277, BCAS0396.
  cis-3-Chloro-2-propene-1-ol => cis-3-Chloroallyl aldehyde. cis-3-Chloro-2-propene-1-ol + NAD+ <=> cis-3-Chloroallyl aldehyde + NADH + H+ (R05234, EC 1.1.1.1). Catalysed by S-(hydroxymethyl)glutathione dehydrogenase / alcohol dehydrogenase: flhA; alcohol dehydrogenase, propanol-preferring: BCAM0286, adhA, BCAS0075.
  cis-3-Chloroallyl aldehyde => cis-3-Chloroacrylic acid. cis-3-Chloroallyl aldehyde + H2O <=> cis-3-Chloroacrylic acid + 2 H+ (R05238, EC 1.2.1.3). Catalysed by aldehyde dehydrogenase (NAD+): BCAL1831, BCAL2623, BCAS0138, BCAS0277, BCAS0396.

Name of this pathway: Chloroalkane and chloroalkene degradation - Burkholderia cenocepacia J2315
KEGG pathway bcj00625
Class: Metabolism > Xenobiotics biodegradation and metabolism
